One subsystem of 709 (emmaatlls/git_repository_emma), a genome-scale metabolic model of an organism or community that the file does not name: 3 reactions and 2 genes.
The model file names no subsystems; reactions are grouped by the subsystem or pathway that their identifiers have in BiGG, VMH, KEGG or MetaCyc, so a group may be only a fragment of its pathway.

1. Acetolactate synthase (step 2)
   2-(alpha-Hydroxyethyl)thiamine diphosphate + Pyruvate => (S)-2-Acetolactate + Thiamine diphosphate  (cytosol)
   Genes: BFONLB_03507

2. Ketol-acid reductoisomerase
   (S)-2-Aceto-2-hydroxybutanoate => (R)-3-Hydroxy-3-methyl-2-oxopentanoate  (cytosol)
   Genes: BFONLB_04075

3. Ketol-acid reductoisomerase, (R)-2,3-Dihydroxy-3-methylpentanoate forming
   (R)-3-Hydroxy-3-methyl-2-oxopentanoate + H+ + Nicotinamide adenine dinucleotide phosphate - reduced => (R)-2,3-Dihydroxy-3-methylpentanoate + Nicotinamide adenine dinucleotide phosphate  (cytosol)
   Genes: BFONLB_04075

Genes: BFONLB_03507, BFONLB_04075

Subsystem: Amino acid metabolism: Valine, Leucine and Isoleucine biosynthesis